Fructose and mannose metabolism in Staphylococcus aureus subsp. aureus JH1
Subsystem of 359787.11 (emmamglass/PATHGENN), a genome-scale metabolic model of Staphylococcus aureus subsp. aureus JH1. It holds 9 reactions and 16 genes.
The model file names no subsystems; reactions are grouped by the subsystem or pathway that their identifiers have in BiGG, VMH, KEGG or MetaCyc, so a group may be only a fragment of its pathway.
Gene identifiers with a prefix, such as sau:SA1960, appear to be sequence matches in KEGG and can belong to other species.

- D-Mannitol + Protein N-pros-phosphohistidine <-> 1-O-phosphonato-D-mannitol + Protein histidine in the cytosol. Protein-N(pai)-phosphohistidine:sugar N(pai)-phosphotransferase (EC 2.7.1.69), encoded by sau:SA1960 or sau:SA1962 or dat:HRM2_08670.
- D-Fructose + Protein N-pros-phosphohistidine <-> D-fructose-1-phosphate + Protein histidine in the cytosol. Protein-N(pai)-phosphohistidine:sugar N(pai)-phosphotransferase (EC 2.7.1.69), encoded by sau:SA0655 or sah:SaurJH1_2721.
- D-fructose-1-phosphate <-> D-Glyceraldehyde + Glycerone-phosphate in the cytosol. D-Fructose 1-phosphate D-glyceraldehyde-3-phosphate-lyase (EC 4.1.2.13), encoded by sau:SA1927 or sau:SA2399.
- ATP + D-fructose-1-phosphate <-> ADP + H+ + D-fructose-1,6-bisphosphate in the cytosol. Fructose-1-Phosphate Kinase (EC 2.7.1.56), encoded by sau:SA0654.
- D-mannose-6-phosphate <-> 6-O-phosphonato-beta-D-fructofuranose in the cytosol. D-mannose-6-phosphate aldose-ketose-isomerase (EC 5.3.1.8), encoded by sau:SA1945 or sau:SA2435.
- D-Fructose + ATP <-> ADP + H+ + 6-O-phosphonato-beta-D-fructofuranose in the cytosol. ATP:D-fructose 6-phosphotransferase (EC 2.7.1.1, 2.7.1.4), encoded by sau:SA1845.
- D-mannitol-1-phosphate + NAD <-> NADH + H+ + 6-O-phosphonato-beta-D-fructofuranose in the cytosol. D-Mannitol-1-Phosphate:Nad+ 5-Oxidoreductase (EC 1.1.1.140), encoded by sau:SA1963.
- D-Allose 6-phosphate <-> Allulose 6-phosphate in the cytosol. D-Allose-6-Phosphate Aldose-Ketose-Isomerase (EC 5.3.1.-), encoded by pcay:FRD00_24375 or tmt:Tmath_0186.
- Sorbitol + NAD <-> NADH + H+ + D-Fructose in the cytosol. D-Glucitol:NAD+ 2-oxidoreductase (EC 1.1.1.124, 1.1.1.138, 1.1.1.14), encoded by sah:SaurJH1_0239 or sau:SA0240.